Alternate Carbon Metabolism in Escherichia coli
Subsystem of Escherichia_coli_iCH360_wo_exchange (marco-corrao/metabolic_modelling), a genome-scale metabolic model of Escherichia coli. It holds 7 reactions and 10 genes.
The model file names no subsystems; reactions are grouped by the subsystem or pathway that their identifiers have in BiGG, VMH, KEGG or MetaCyc, so a group may be only a fragment of its pathway.

1. Ribokinase (RBK), EC 2.7.1.15
   ATP + D-Ribose -> ADP + H+ + Alpha-D-Ribose 5-phosphate  (cytosol)
   Genes: rbsK

2. Xylose isomerase (XYLI1), EC 5.3.1.5
   D-Xylose <-> D-Xylulose  (cytosol)
   Genes: xylA

3. Xylulokinase (XYLK), EC 2.7.1.17
   ATP + D-Xylulose -> ADP + H+ + D-Xylulose 5-phosphate  (cytosol)
   Genes: araB or xylB

4. Gluconokinase (GNK), EC 2.7.1.12
   ATP + D-Gluconate -> 6-Phospho-D-gluconate + ADP + H+  (cytosol)
   Genes: gntK or idnK

5. Glycerol kinase (GLYK), EC 2.7.1.30
   ATP + Glycerol -> ADP + Glycerol 3-phosphate + H+  (cytosol)
   Genes: glpK

6. Glycerol-3-phosphatase (G3PT), EC 3.1.3.2, 3.1.3.21
   Glycerol 3-phosphate + H2O -> Glycerol + Phosphate  (cytosol)
   Genes: ybiV or umpH

7. Glycerol-3-phosphate dehydrogenase (NADP) (G3PD2), EC 1.1.1.94
   Glycerol 3-phosphate + NADP+ <-> Dihydroxyacetone phosphate + H+ + NADPH  (cytosol)
   Genes: gpsA